One subsystem of AGORA2 Enterococcus faecium UAA723, a genome-scale metabolic model of Enterococcus faecium UAA723, version 2.01: 4 reactions and 5 genes.

- L-cysteinylglycine + Water → L-cysteine + Glycine in the cytosol. Alanyl Aminopeptidase (Cys-Gly) (EC 3.4.11.1, 3.4.11.2, 3.4.11.23, 3.4.13.-, 3.4.13.18), encoded by SKG_RS11990 or SKG_RS11755 or SKG_RS07910.
- ATP + L-cysteine + L-glutamate → ADP + gamma-L-Glutamyl-L-cysteine + proton + hydrogenphosphate in the cytosol. Gamma-Glutamylcysteine Synthetase (EC 6.3.2.2), encoded by SKG_RS04125.
- ATP + gamma-L-Glutamyl-L-cysteine + Glycine → ADP + Reduced glutathione + proton + hydrogenphosphate in the cytosol. Glutathione Synthetase (EC 6.3.2.3), encoded by SKG_RS04125.
- 2 Reduced glutathione + Nicotinamide adenine dinucleotide phosphate ⇌ Oxidized glutathione + proton + Nicotinamide adenine dinucleotide phosphate - reduced in the cytosol. glutathione disulfide reductase (EC 1.8.1.7), encoded by SKG_RS06520.

Genes: SKG_RS11990, SKG_RS11755, SKG_RS07910, SKG_RS04125, SKG_RS06520

Subsystem: Glutathione metabolism